One subsystem of AGORA2 Enterococcus faecalis SF350, a genome-scale metabolic model of Enterococcus faecalis SF350, version 2.01: 10 reactions and 10 genes.

reaction | equation | compartment | EC | gene rule | PMID
1,4-beta-D-Glucan glucohydrolase | cellobiose + Water => 2 D-glucose | cytosol | 3.2.1.21 | WUG_RS05105 or WUG_RS20205 or WUG_RS06910 or WUG_RS05080 | -
beta-glucosidase (methyl-alpha-D-glucoside) | Water + alpha-Methyl-D-glucoside <=> D-glucose + methanol | cytosol | 3.2.1.21 | WUG_RS05080 or WUG_RS06910 or WUG_RS20205 or WUG_RS05105 | -
beta-glucosidase | Water + beta-Methylglucoside <=> D-glucose + methanol | cytosol | 3.2.1.21 | WUG_RS05080 or WUG_RS05105 or WUG_RS20205 or WUG_RS06910 | -
Maltose phosphorylase | Maltose + hydrogenphosphate <=> beta D-Glucose 1-phosphate + D-glucose | cytosol | 2.4.1.8 | unknown gene and WUG_RS19605 | -
alpha,alpha-Trehalose:orthophosphate beta-D-glucosyltransferase | hydrogenphosphate + Trehalose <=> beta D-Glucose 1-phosphate + D-glucose | cytosol | 2.4.1.64 | unknown gene and WUG_RS19605 | -
beta-fructofuranosidase | Water + Sucrose 6-phosphate => D-Fructose + D-Glucose 6-phosphate | cytosol | 3.2.1.26 | - | -
trehalose 6-phosphate:phosphate b-D-glucosyltransferase | hydrogenphosphate + alpha,alpha-Trehalose 6-phosphate <=> D-Glucose 1-phosphate + D-Glucose 6-phosphate | cytosol | 2.4.1.216 | WUG_RS16545 | -
Alpha-Glucosidase | Water + Maltose => 2 D-glucose | cytosol | 3.2.1.20 | WUG_RS05640 | -
maltose-6-phosphate hydrolase | Water + Maltose 6-phosphate => D-Glucose 6-phosphate + D-glucose | cytosol | 3.2.1.122 | - | -
maltose O-acetyltransferase | Acetyl-CoA + Maltose <=> Acetyl-maltose + Coenzyme A | cytosol | 2.3.1.79 | WUG_RS15615 or WUG_RS04245 or WUG_RS14490 | -

Genes: WUG_RS05105, WUG_RS20205, WUG_RS06910, WUG_RS05080, WUG_RS05640, WUG_RS15615, WUG_RS04245, WUG_RS14490, WUG_RS19605, WUG_RS16545

Subsystem: Starch and sucrose metabolism